AGORA 1.03 Atopobium parvulum DSM 20469: Purine synthesis
Organism: Atopobium parvulum DSM 20469
11 reactions and 9 genes.

reaction | equation | compartment | EC | gene rule | PMID
adenylsuccinate lyase | N6-(1,2-Dicarboxyethyl)-AMP <=> AMP + Fumarate | cytosol | 4.3.2.2 | 521095.5.peg.516 | -
adenylosuccinate lyase | (S)-2-[5-Amino-1-(5-phospho-D-ribosyl)imidazole-4-carboxamido]succinate <=> 5-Amino-1-(5-Phospho-D-ribosyl)imidazole-4-carboxamide + Fumarate | cytosol | 4.3.2.2 | 521095.5.peg.516 | -
Phosphoribosylaminoimidazolecarboxamide Formyltransferase | 10-Formyltetrahydrofolate + 5-Amino-1-(5-Phospho-D-ribosyl)imidazole-4-carboxamide <=> 5-Formamido-1-(5-phospho-D-ribosyl)imidazole-4-carboxamide + 5,6,7,8-Tetrahydrofolate | cytosol | 2.1.2.3 | 521095.5.peg.495 | -
IMP Cyclohydrolase | H2O + IMP <=> 5-Formamido-1-(5-phospho-D-ribosyl)imidazole-4-carboxamide | cytosol | 2.1.2.3, 3.5.4.10 | 521095.5.peg.495 | -
Glutamine Phosphoribosyldiphosphate Amidotransferase | L-glutamine + H2O + 5-Phospho-alpha-D-ribose 1-diphosphate => L-glutamate(1-) + Diphosphate + 5-Phospho-beta-D-ribosylamine | cytosol | 2.4.2.14 | 521095.5.peg.566 | -
phosphoribosylglycinamide synthetase | ATP + Glycine + 5-Phospho-beta-D-ribosylamine => ADP + N1-(5-Phospho-D-ribosyl)glycinamide + H+ + phosphate | cytosol | - | 521095.5.peg.559 | -
phosphoribosylglycinamide formyltransferase, irreversible | 10-Formyltetrahydrofolate + N1-(5-Phospho-D-ribosyl)glycinamide => N2-Formyl-N1-(5-phospho-D-ribosyl)glycinamide + H+ + 5,6,7,8-Tetrahydrofolate | cytosol | - | 521095.5.peg.568 | -
Phosphoribosylformylglycinamidine Synthase | ATP + N2-Formyl-N1-(5-phospho-D-ribosyl)glycinamide + L-glutamine + H2O => ADP + 2-(Formamido)-N1-(5-phospho-D-ribosyl)acetamidine + L-glutamate(1-) + H+ + phosphate | cytosol | 6.3.5.3 | 521095.5.peg.882 | -
phosphoribosylaminoimidazole synthase | ATP + 2-(Formamido)-N1-(5-phospho-D-ribosyl)acetamidine => ADP + 5-amino-1-(5-phospho-D-ribosyl)imidazole + 2 H+ + phosphate | cytosol | 6.3.3.1 | 521095.5.peg.567 | -
Phosphoribosylaminoimidazole carboxylase | 5-amino-1-(5-phospho-D-ribosyl)imidazole + ATP + Bicarbonate => 5-amino-1-(5-phospho-D-ribosyl)imidazole-4-carboxylate + ADP + H+ + phosphate | cytosol | - | 521095.5.peg.564 | -
phosphoribosylaminoimidazolesuccinocarboxamide synthase | 5-amino-1-(5-phospho-D-ribosyl)imidazole-4-carboxylate + L-aspartate(1-) + ATP => (S)-2-[5-Amino-1-(5-phospho-D-ribosyl)imidazole-4-carboxamido]succinate + ADP + H+ + phosphate | cytosol | 6.3.2.6 | 521095.5.peg.512 | -